Arginine biosynthesis - Limosilactobacillus reuteri subsp. reuteri DSM 20016
KEGG pathway lre00220
Organism: Limosilactobacillus reuteri subsp. reuteri DSM 20016 (Prokaryotes > Bacteria > Bacilli > Limosilactobacillus)
Genes are placed on KEGG's reference pathway by orthology. The organism may not use every step.
Class: Metabolism > Amino acid metabolism

Arginine biosynthesis, ornithine => arginine (module M00844, complete in this genome):
Step 1: Carbamoyl phosphate + L-Ornithine => L-Citrulline. Carbamoyl phosphate + L-Ornithine <=> Orthophosphate + L-Citrulline (R01398, EC 2.1.3.3). Catalysed by ornithine carbamoyltransferase: Lreu_0425.
Step 2: L-Citrulline + L-Aspartate => N-(L-Arginino)succinate. ATP + L-Citrulline + L-Aspartate <=> AMP + Diphosphate + N-(L-Arginino)succinate (R01954, EC 6.3.4.5). Catalysed by argininosuccinate synthase: Lreu_0731.
Step 3: N-(L-Arginino)succinate => L-Arginine + Fumarate. N-(L-Arginino)succinate <=> Fumarate + L-Arginine (R01086, EC 4.3.2.1). Catalysed by argininosuccinate lyase: Lreu_0732.

Ornithine-ammonia cycle (module M00978, partly present):
Step 1: Ammonia => L-Glutamine. ATP + L-Glutamate + Ammonia <=> ADP + Orthophosphate + L-Glutamine (R00253, EC 6.3.1.2). Catalysed by glutamine synthetase: Lreu_1202.
Step 2: L-Glutamine => Carbamoyl phosphate. 2 ATP + L-Glutamine + HCO3- + H2O <=> 2 ADP + Orthophosphate + L-Glutamate + Carbamoyl phosphate (R00575, EC 6.3.5.5). Catalysed by carbamoyl-phosphate synthase large subunit: Lreu_0085, Lreu_0931; carbamoyl-phosphate synthase small subunit: Lreu_0086, Lreu_0930.
Step 3: Carbamoyl phosphate => L-Citrulline. Reaction R01398 (Lreu_0425), as in step 1 of module M00844.
Step 4: L-Citrulline => N-(L-Arginino)succinate. Reaction R01954 (Lreu_0731), as in step 2 of module M00844.
Step 5: N-(L-Arginino)succinate => L-Arginine. Reaction R01086 (Lreu_0732), as in step 3 of module M00844.
Step 6: L-Arginine => CO2 + Ammonia. Reaction R13308. No gene is listed for this step.

Further reactions:
  Ammonia <=> Carbamoyl phosphate. ATP + Ammonia + HCO3- <=> ADP + Carbamoyl phosphate + H2O (R00150, EC 2.7.2.2). Catalysed by carbamate kinase: Lreu_0426.
  L-Arginine <=> L-Citrulline. L-Arginine + H2O <=> L-Citrulline + Ammonia (R00552, EC 3.5.3.6). Catalysed by arginine deiminase: Lreu_0445.
  L-Glutamine => Ammonia. L-Glutamine + H2O <=> L-Glutamate + Ammonia (R00256, EC 3.5.1.2, 6.3.5.5). Catalysed by glutaminase: Lreu_0246, Lreu_1254; carbamoyl-phosphate synthase large subunit: Lreu_0085, Lreu_0931; carbamoyl-phosphate synthase small subunit: Lreu_0086, Lreu_0930; phosphoribosylformylglycinamidine synthase subunit PurQ / glutaminase: Lreu_0139.

Modules complete in this genome:
  Arginine biosynthesis, ornithine => arginine (M00844)
